One subsystem of Path2Models BMID000000140270, a genome-scale metabolic model of Erwinia pyrifoliae (strain Ep1/96): 9 reactions and 9 genes.
The model assigns no subsystems; reactions are grouped by the KEGG pathway of their KEGG reaction, so a group may be only a fragment of its pathway. Arrows are two-way because the pipeline did not curate directions.

1. (S)-3-Hydroxybutanoyl-CoA hydro-lyase, EC 4.2.1.-, 4.2.1.116, 4.2.1.17, 4.2.1.55
   H2O + crotonoyl-CoA(4-) ⇌ (S)-3-hydroxybutanoyl-CoA(4-)  (intracellular)
   Genes: EpC_02330 or EpC_12010

2. (S)-3-Hydroxybutanoyl-CoA:NAD+ oxidoreductase, EC 1.1.1.157, 1.1.1.211, 1.1.1.35
   H(+) + NADH(2-) + acetoacetyl-CoA(4-) ⇌ (S)-3-hydroxybutanoyl-CoA(4-) + NAD(+)  (intracellular)
   Genes: EpC_02330 or EpC_12010

3. 4-Trimethylammoniobutanal:NAD+ 1-oxidoreductase, EC 1.2.1.3, 1.2.1.47
   H2O + NAD(+) + 4-trimethylammoniobutanal ⇌ 2 H(+) + NADH(2-) + 4-(trimethylammonio)butanoate  (intracellular)
   Genes: EpC_15180

4. Butanoyl-CoA:(acceptor) 2,3-oxidoreductase, EC 1.3.1.44, 1.3.8.1, 1.3.99.2
   H(+) + NADH(2-) + crotonoyl-CoA(4-) ⇌ butanoyl-CoA + NAD(+)  (intracellular)
   Genes: EpC_27260

5. Acetyl-CoA:acetyl-CoA C-acetyltransferase, EC 2.3.1.16, 2.3.1.9
   CoA + acetoacetyl-CoA(4-) ⇌ 2 acetyl-CoA(4-)  (intracellular)
   Genes: EpC_08010

6. 2-Oxoadipate:lipoamde 2-oxidoreductase(decarboxylating and acceptor-succinylating), EC 1.2.4.2
   2 H(+) + 2-oxoadipate(2-) + Enzyme N6-(lipoyl)lysine ⇌ CO(2) + [Dihydrolipoyllysine-residue succinyltransferase] S-glutaryldihydrolipoyllysine  (intracellular)
   Genes: EpC_24380

7. Glutaryl-CoA:dihydrolipoamide S-succinyltransferase, EC 2.3.1.61
   dihydrolipoylprotein + glutaryl-CoA(5-) ⇌ CoA + [Dihydrolipoyllysine-residue succinyltransferase] S-glutaryldihydrolipoyllysine  (intracellular)
   Genes: EpC_24370

8. L-lysine carboxy-lyase (cadaverine-forming), EC 4.1.1.18
   H(+) + L-lysinium(1+) ⇌ CO(2) + cadaverine  (intracellular)
   Genes: EpC_08860

9. L-lysine,NADPH:oxygen oxidoreductase (6-hydroxylating), EC 1.14.13.59
   H2O + N(6)-hydroxy-L-lysine zwitterion + NADP(+) ⇌ dioxygen + NADPH + L-lysinium(1+)  (intracellular)
   Genes: EpC_32420

Subsystem: Lysine degradation